Pathway: Tryptophan metabolism - Janthinobacterium sp. LM6
KEGG pathway jal00380
Organism: Janthinobacterium sp. LM6 (Prokaryotes > Bacteria > Betaproteobacteria > Janthinobacterium)
Projected from a reference pathway through KEGG orthologs, so not all of it need apply to this organism.
Class: Metabolism > Amino acid metabolism

Reactions:
* L-Tryptophan => L-Formylkynurenine. L-Tryptophan + Oxygen <=> L-Formylkynurenine (R00678, EC 1.13.11.11). Catalysed by tryptophan 2,3-dioxygenase: BZG29_10330.
* 3-Hydroxy-L-kynurenine => 3-Hydroxyanthranilate. 3-Hydroxy-L-kynurenine + H2O <=> 3-Hydroxyanthranilate + L-Alanine (R02668, EC 3.7.1.3). Catalysed by kynureninase: BZG29_10335.
* 3-Hydroxyanthranilate => Cinnavalininate. 2 3-Hydroxyanthranilate + 4 Oxygen <=> Cinnavalininate + 2 Superoxide + 2 Hydrogen peroxide + 2 H+ (R02670, EC 1.11.1.6). Catalysed by catalase: BZG29_14960, BZG29_04880, BZG29_23960.
* Indole-3-acetaldehyde => Indole-3-acetate. Indole-3-acetaldehyde + NAD+ + H2O <=> Indole-3-acetate + NADH + H+ (R02678, EC 1.2.1.3). Catalysed by aldehyde dehydrogenase (NAD+): BZG29_06075.
* (Indol-3-yl)acetamide => Indole-3-acetate. (Indol-3-yl)acetamide + H2O <=> Indole-3-acetate + Ammonia (R03096, EC 3.5.1.4). Catalysed by amidase: BZG29_15335, BZG29_10535.
* L-Formylkynurenine => Formylanthranilate. L-Formylkynurenine + H2O <=> Formylanthranilate + L-Alanine (R03936, EC 3.7.1.3). Catalysed by kynureninase: BZG29_10335.
* L-Kynurenine => Anthranilate. L-Kynurenine + H2O <=> Anthranilate + L-Alanine (R00987, EC 3.7.1.3). Catalysed by kynureninase: BZG29_10335.
* 2-Oxoadipate => Glutaryl-CoA. 2-Oxoadipate + CoA + NAD+ <=> Glutaryl-CoA + CO2 + NADH + H+ (R01933, EC 1.2.1.-). Catalysed by dihydrolipoyl dehydrogenase: BZG29_00465, BZG29_23560, BZG29_21365; 2-oxoglutarate dehydrogenase E2 component (dihydrolipoamide succinyltransferase): BZG29_21375.
* Glutaryl-CoA => Crotonoyl-CoA. Glutaryl-CoA + Electron-transferring flavoprotein <=> Crotonoyl-CoA + Reduced electron-transferring flavoprotein + CO2 (R02488, EC 1.3.8.6). Catalysed by glutaryl-CoA dehydrogenase: BZG29_26825.
* Acetoacetyl-CoA => Acetyl-CoA. 2 Acetyl-CoA <=> CoA + Acetoacetyl-CoA (R00238, EC 2.3.1.9). Catalysed by acetyl-CoA C-acetyltransferase: BZG29_00765, BZG29_02040, BZG29_15905.
* 5-Hydroxyindoleacetaldehyde => 5-Hydroxyindoleacetate. 5-Hydroxyindoleacetaldehyde + NAD+ + H2O <=> 5-Hydroxyindoleacetate + H+ + NADH (R04903, EC 1.2.1.3). Catalysed by aldehyde dehydrogenase (NAD+): BZG29_06075.
